Organism: Mus musculus
Category: Metabolic
Propagated by homology from PW036048

Reactions
1. NADH + Dihydroxyacetone phosphate + Hydrogen Ion => NAD + Glycerol 3-phosphate; catalysed by Glycerol-3-phosphate dehydrogenase [NAD(+)], cytoplasmic (Gpd1)
2. Dihomo-gamma-Linolenoyl-CoA + Glycerol 3-phosphate => Coenzyme A + LPA(20:3(8Z,11Z,14Z)/0:0); catalysed by Glycerol-3-phosphate acyltransferase 1, mitochondrial (Gpam)
3. Transport: LPA(20:3(8Z,11Z,14Z)/0:0) [Mitochondrial Outer Membrane] => LPA(20:3(8Z,11Z,14Z)/0:0) [Endoplasmic Reticulum Membrane]
4. Eicosatetraenoyl-CoA + LPA(20:3(8Z,11Z,14Z)/0:0) => Coenzyme A + PA(20:3(8Z,11Z,14Z)/20:4(8Z,11Z,14Z,17Z)); catalysed by 1-acyl-sn-glycerol-3-phosphate acyltransferase beta (Agpat2)
5. Water + PA(20:3(8Z,11Z,14Z)/20:4(8Z,11Z,14Z,17Z)) => DG(20:3(8Z,11Z,14Z)/20:4(8Z,11Z,14Z,17Z)/0:0) + Phosphate; catalysed by Phosphatidate phosphatase LPIN1 (Lpin1)
6. DG(20:3(8Z,11Z,14Z)/20:4(8Z,11Z,14Z,17Z)/0:0) + Eicosatetraenoyl-CoA => Coenzyme A + TG(20:3(8Z,11Z,14Z)/20:4(8Z,11Z,14Z,17Z)/20:4(8Z,11Z,14Z,17Z)); catalysed by Diacylglycerol O-acyltransferase 1 (Dgat1)

Linked pathways
Glycolysis via Dihydroxyacetone phosphate

Proteins
Diacylglycerol O-acyltransferase 1 (Dgat1, Q9Z2A7); Glycerol-3-phosphate acyltransferase 1, mitochondrial (Gpam, Q61586); Phosphatidate phosphatase LPIN1 (Lpin1, Q91ZP3); 1-acyl-sn-glycerol-3-phosphate acyltransferase beta (Agpat2, Q8K3K7); Glycerol-3-phosphate dehydrogenase [NAD(+)], cytoplasmic (Gpd1, P13707)

Metabolites
Coenzyme A; DG(20:3(8Z,11Z,14Z)/20:4(8Z,11Z,14Z,17Z)/0:0); Dihomo-gamma-Linolenoyl-CoA; Dihydroxyacetone phosphate; Eicosatetraenoyl-CoA; Glycerol 3-phosphate; Hydrogen Ion; LPA(20:3(8Z,11Z,14Z)/0:0); NAD; NADH; PA(20:3(8Z,11Z,14Z)/20:4(8Z,11Z,14Z,17Z)); Phosphate; TG(20:3(8Z,11Z,14Z)/20:4(8Z,11Z,14Z,17Z)/20:4(8Z,11Z,14Z,17Z)); Water

Description
A triglyceride (TG, triacylglycerol, TAG, or triacylglyceride) is an ester derived from glycerol and three fatty acids. Triglycerides are the main constituents of body fat in humans and other animals, as well as vegetable fat. They are also present in the blood to enable the bidirectional transference of adipose fat and blood glucose from the liver, and are a major component of human skin oils (Wikipedia). De novo biosynthesis of triglycerides is also known as the phosphatidic acid pathway, and it is mainly associated with the liver and adipose tissue. All membrane-localized enzymes are coloured dark green in the image. First, dihydroxyacetone phosphate (or glycerone phosphate) from glycolysis is used by the cytosolic enzyme glycerol-3-phosphate dehydrogenase [NAD(+)] to synthesize sn-glycerol 3-phosphate. Second, the mitochondrial outer membrane enzyme glycerol-3-phosphate acyltransferase esterifies an acyl-group to the sn-1 position of sn-glycerol 3-phosphate to form 1-acyl-sn-glycerol 3-phosphate (lysophosphatidic acid or LPA). The next three steps are localized to the endoplasmic reticulum membrane. The enzyme 1-acyl-sn-glycerol-3-phosphate acyltransferase converts LPA into phosphatidic acid (1,2-diacyl-sn-glycerol 3-phosphate) by esterifying an acyl-group to the sn-2 position of the glycerol backbone. Next, magnesium-dependent phosphatidate phosphatase catalyzes the conversion of phosphatidic acid into diacylglycerol. Last, the enzyme diacylglycerol O-acyltransferase synthesizes triacylglycerol from diacylglycerol and a fatty acyl-CoA.

References
PMID 8944226

Pathway: De Novo Triacylglycerol Biosynthesis TG(20:3(8Z,11Z,14Z)/20:4(8Z,11Z,14Z,17Z)/20:4(8Z,11Z,14Z,17Z)) (SMP0067974, PW068984)